Pyrimidine catabolism in an organism or community that the file does not name
Subsystem of 17514 (SBRG/Pseudomonas_putida_GEMs), a genome-scale metabolic model of an organism or community that the file does not name. It holds 3 reactions and 2 genes.
The model file names no subsystems; reactions are grouped by the subsystem or pathway that their identifiers have in BiGG, VMH, KEGG or MetaCyc, so a group may be only a fragment of its pathway.

reaction | equation | compartment | EC | gene rule | PMID
dihydropyrimidinase 5 6 dihydrouracil | 5,6-dihydrouracil + H2O => N-Carbamoyl-beta-alanine + H+ | cytosol | 3.5.2.2 | PP_4036 | -
b ureidopropionase | N-Carbamoyl-beta-alanine + H2O + 2 H+ => Beta-Alanine + CO2 + Ammonium | cytosol | 3.5.1.6 | PP_4034 | -
dihydropyrimidinase dihydrothymine | 5,6-Dihydrothymine + H2O => 3-Ureidoisobutyrate + H+ | cytosol | 3.5.2.2 | PP_4036 | -

Genes: PP_4036, PP_4034